One subsystem of GEM-MIT1002_Prokka_SEED_model (C-CoMP-STC/GEM-mit1002), a genome-scale metabolic model of Alteromonas macleodii: 10 reactions and 7 genes.
The model file names no subsystems; reactions are grouped by the subsystem or pathway that their identifiers have in BiGG, VMH, KEGG or MetaCyc, so a group may be only a fragment of its pathway.

- 1-deoxy-D-xylulose5-phosphate + 3-Amino-2-oxopropyl phosphate -> 2 H2O + Phosphate + H+ + Pyridoxine phosphate in the cytosol_0. pyridoxine 5'-phosphate synthase (EC 2.6.99.2), encoded by MIT1002_00791.
- O2 + Pyridoxine phosphate -> Pyridoxal phosphate + H2O2 in the cytosol_0. Pyridoxine 5-phosphate:oxygen oxidoreductase (deaminating) (EC 1.4.3.5), encoded by MIT1002_02711.
- H2O + NAD + D-Erythrose4-phosphate -> NADH + 2 H+ + 4-Phosphoerythronate in the cytosol_0. D-erythrose 4-phosphate:NAD+ oxidoreductase (EC 1.2.1.72), encoded by MIT1002_00862.
- NAD + 4-Phosphoerythronate <-> NADH + H+ + 2-Oxo-3-hydroxy-4-phosphobutanoate in the cytosol_0. 4-phospho-D-erythronate:NAD+ 2-oxidoreductase (EC 1.1.1.290), encoded by MIT1002_02532.
- 2-Oxoglutarate + 4-(Phosphonooxy)-threonine <-> L-Glutamate + 2-Oxo-3-hydroxy-4-phosphobutanoate in the cytosol_0. O-Phospho-4-hydroxy-L-threonine:2-oxoglutarate aminotransferase (EC 2.6.1.52), encoded by MIT1002_02192.
- H2O + O2 + Pyridoxamine phosphate -> NH3 + Pyridoxal phosphate + H2O2 in the cytosol_0. Pyridoxamine-5'-phosphate:oxygen oxidoreductase (deaminating) (EC 1.4.3.5), encoded by MIT1002_02711.
- NAD + 4-(Phosphonooxy)-threonine <-> NADH + H+ + 2-Amino-3-oxo-4-phosphonooxybutyrate in the cytosol_0. NAD-dependent threonine 4-phosphate dehydrogenase (EC 1.1.1.262), encoded by MIT1002_00782.
- H2O + O2 + PM -> NH3 + H2O2 + Pyridoxal in the cytosol_0. Pyridoxamine:oxygen oxidoreductase (deaminating) (EC 1.4.3.5), encoded by MIT1002_02711.
- H2O + 4-(Phosphonooxy)-threonine -> Phosphate + 4-Hydroxy-L-threonine in the cytosol_0. O-Phospho-4-hydroxy-L-threonine phospho-lyase (adding water) (EC 4.2.3.1), encoded by MIT1002_03084.
- O2 + Pyridoxol -> H2O2 + Pyridoxal in the cytosol_0. Pyridoxine:oxygen oxidoreductase (deaminating) (EC 1.1.3.12, 1.4.3.5), encoded by MIT1002_02711.

Subsystem: Vitamin B6 metabolism